A KEGG organism pathway
Organism: Corynebacterium canis (Prokaryotes > Bacteria > Actinomycetota > Corynebacterium) (part 2 of 6)
Genes are placed on KEGG's reference pathway by orthology. The organism may not use every step.

[Reaction sequence 9 (genes listed for only part of it)]
3) L-Aspartate 4-semialdehyde <=> L-Homoserine. L-Homoserine + NAD+ <=> L-Aspartate 4-semialdehyde + NADH + H+ (R01773, EC 1.1.1.3). Catalysed by homoserine dehydrogenase: hom (CCANI_05565). Alternatively: L-Homoserine + NADP+ <=> L-Aspartate 4-semialdehyde + NADPH + H+ (R01775, EC 1.1.1.3). Catalysed by homoserine dehydrogenase: hom.
4) L-Homoserine <=> O-Succinyl-L-homoserine. Succinyl-CoA + L-Homoserine <=> CoA + O-Succinyl-L-homoserine (R01777, EC 2.3.1.46). Catalysed by homoserine O-acetyltransferase/O-succinyltransferase: metX (CCANI_02520).
5) O-Succinyl-L-homoserine <=> L-Cystathionine. O-Succinyl-L-homoserine + L-Cysteine <=> L-Cystathionine + Succinate (R03260, EC 2.5.1.48). Catalysed by cystathionine gamma-synthase: metB (CCANI_11015).
6) From the product of step 3: L-Homoserine <=> O-Phospho-L-homoserine. ATP + L-Homoserine <=> ADP + O-Phospho-L-homoserine (R01771, EC 2.7.1.39). Catalysed by homoserine kinase: thrB (CCANI_05570).
7) O-Phospho-L-homoserine <=> L-Cystathionine. Reaction R13363. No gene is listed for this step.
8) L-Cystathionine <=> L-Homocysteine. L-Cystathionine + H2O <=> L-Homocysteine + Ammonia + Pyruvate (R01286, EC 4.4.1.13). Catalysed by cysteine-S-conjugate beta-lyase: patB (CCANI_10390).
9) L-Homocysteine <=> L-Methionine. 5-Methyltetrahydrofolate + L-Homocysteine <=> Tetrahydrofolate + L-Methionine (R00946, EC 2.1.1.13). Catalysed by 5-methyltetrahydrofolate--homocysteine methyltransferase: metH (CCANI_07220). Alternatively: 5-Methyltetrahydropteroyltri-L-glutamate + L-Homocysteine <=> Tetrahydropteroyltri-L-glutamate + L-Methionine (R04405, EC 2.1.1.14). Catalysed by 5-methyltetrahydropteroyltriglutamate--homocysteine methyltransferase: metE (CCANI_10245).

[Reaction sequence 10]
1) Cob(II)yrinate a,c diamide <=> Adenosyl cobyrinate a,c diamide. 2 ATP + 2 Cob(II)yrinate a,c diamide + [Reduced NADPH---hemoprotein reductase] <=> 2 Triphosphate + 2 Adenosyl cobyrinate a,c diamide + [Oxidized NADPH---hemoprotein reductase] (R12184, EC 2.5.1.17). Catalysed by cob(I)alamin adenosyltransferase: CCANI_11565; cob(I)alamin adenosyltransferase: cobO (CCANI_08825).
2) Adenosyl cobyrinate a,c diamide <=> Adenosyl cobyrinate hexaamide. Adenosyl cobyrinate a,c diamide + 4 L-Glutamine + 4 ATP + 4 H2O <=> Adenosyl cobyrinate hexaamide + 4 L-Glutamate + 4 Orthophosphate + 4 ADP (R05225, EC 6.3.5.10). Catalysed by adenosylcobyric acid synthase: cobQ (CCANI_08880).
3) Adenosyl cobyrinate hexaamide <=> Adenosyl cobinamide. ATP + Adenosyl cobyrinate hexaamide + (R)-1-Aminopropan-2-ol <=> ADP + Orthophosphate + Adenosyl cobinamide (R07302, EC 6.3.1.10). Catalysed by adenosylcobinamide-phosphate synthase: CCANI_10085.
4) Adenosyl cobinamide <=> Adenosyl cobinamide phosphate. Adenosyl cobinamide + ATP <=> Adenosyl cobinamide phosphate + ADP (R05221, EC 2.7.1.156). Catalysed by adenosylcobinamide kinase / adenosylcobinamide-phosphate guanylyltransferase: cobU (CCANI_09865). Alternatively: Adenosyl cobinamide + GTP <=> Adenosyl cobinamide phosphate + GDP (R06558, EC 2.7.1.156). Catalysed by adenosylcobinamide kinase / adenosylcobinamide-phosphate guanylyltransferase: cobU.
Alternative to steps 3-4: Adenosyl cobyrinate hexaamide <=> Adenosyl cobinamide phosphate. Adenosyl cobyrinate hexaamide + D-1-Aminopropan-2-ol O-phosphate + ATP <=> Adenosyl cobinamide phosphate + ADP + Orthophosphate (R06529, EC 6.3.1.10). Catalysed by adenosylcobinamide-phosphate synthase: CCANI_10085.
5) Adenosyl cobinamide phosphate <=> Adenosine-GDP-cobinamide. Adenosyl cobinamide phosphate + GTP <=> Adenosine-GDP-cobinamide + Diphosphate (R05222, EC 2.7.7.62). Catalysed by adenosylcobinamide kinase / adenosylcobinamide-phosphate guanylyltransferase: cobU.
6) New starting compound: Dimethylbenzimidazole <=> N1-(5-Phospho-alpha-D-ribosyl)-5,6-dimethylbenzimidazole. Nicotinate D-ribonucleotide + Dimethylbenzimidazole <=> Nicotinate + N1-(5-Phospho-alpha-D-ribosyl)-5,6-dimethylbenzimidazole + H+ (R04148, EC 2.4.2.21). Catalysed by nicotinate-nucleotide--dimethylbenzimidazole phosphoribosyltransferase: cobT (CCANI_09870).
7) N1-(5-Phospho-alpha-D-ribosyl)-5,6-dimethylbenzimidazole <=> alpha-Ribazole. N1-(5-Phospho-alpha-D-ribosyl)-5,6-dimethylbenzimidazole + H2O <=> alpha-Ribazole + Orthophosphate (R04594, EC 3.1.3.73). Catalysed by ribonuclease H / adenosylcobalamin/alpha-ribazole phosphatase: pspA1 (CCANI_10030).
8) Adenosine-GDP-cobinamide + alpha-Ribazole <=> Cobamide coenzyme. Cobamide coenzyme + GMP <=> Adenosine-GDP-cobinamide + alpha-Ribazole (R05223, EC 2.7.8.26). Catalysed by adenosylcobinamide-GDP ribazoletransferase: cobS (CCANI_09875).

[Reaction sequence 11]
1) Oxaloacetate <=> Phosphoenolpyruvate. GTP + Oxaloacetate <=> GDP + Phosphoenolpyruvate + CO2 (R00431, EC 4.1.1.32). Catalysed by phosphoenolpyruvate carboxykinase (GTP): pckG (CCANI_13040). Alternatively: ITP + Oxaloacetate <=> IDP + Phosphoenolpyruvate + CO2 (R00726, EC 4.1.1.32). Catalysed by phosphoenolpyruvate carboxykinase (GTP): pckG.
2) Phosphoenolpyruvate <=> 2-Phospho-D-glycerate. Reaction R00658 (eno), as in step 9 of reaction sequence 7.
3) 2-Phospho-D-glycerate <=> 3-Phospho-D-glycerate. Reaction R01518 (gpmA), as in step 8 of reaction sequence 7.
4) 3-Phospho-D-glycerate <=> 3-Phospho-D-glyceroyl phosphate. Reaction R01512 (pgk), as in step 7 of reaction sequence 7.
5) 3-Phospho-D-glyceroyl phosphate <=> D-Glyceraldehyde 3-phosphate. Reaction R01061 (gap1, gap2), as in step 6 of reaction sequence 7.
6) D-Glyceraldehyde 3-phosphate <=> Glycerone phosphate. Reaction R01015 (tpiA), as in step 5 of reaction sequence 7.
7) Glycerone phosphate + D-Glyceraldehyde 3-phosphate <=> D-Fructose 1,6-bisphosphate. Reaction R01068 (fba), as in step 4 of reaction sequence 7.
8) D-Fructose 1,6-bisphosphate <=> D-Fructose 6-phosphate. D-Fructose 1,6-bisphosphate + H2O <=> D-Fructose 6-phosphate + Orthophosphate (R00762, EC 3.1.3.11). Catalysed by fructose-1,6-bisphosphatase II: glpX (CCANI_04740).

[Reaction sequence 12]
1) D-Glyceraldehyde 3-phosphate + Pyruvate <=> 1-Deoxy-D-xylulose 5-phosphate. Pyruvate + D-Glyceraldehyde 3-phosphate <=> 1-Deoxy-D-xylulose 5-phosphate + CO2 (R05636, EC 2.2.1.7). Catalysed by 1-deoxy-D-xylulose-5-phosphate synthase: dxs (CCANI_08195).
2) 1-Deoxy-D-xylulose 5-phosphate <=> 2-C-Methyl-D-erythritol 4-phosphate. 2-C-Methyl-D-erythritol 4-phosphate + NADP+ <=> 1-Deoxy-D-xylulose 5-phosphate + NADPH + H+ (R05688, EC 1.1.1.267). Catalysed by 1-deoxy-D-xylulose-5-phosphate reductoisomerase: dxr (CCANI_08935).
3) 2-C-Methyl-D-erythritol 4-phosphate <=> 4-(Cytidine 5'-diphospho)-2-C-methyl-D-erythritol. 2-C-Methyl-D-erythritol 4-phosphate + CTP <=> 4-(Cytidine 5'-diphospho)-2-C-methyl-D-erythritol + Diphosphate (R05633, EC 2.7.7.60). Catalysed by 2-C-methyl-D-erythritol 4-phosphate cytidylyltransferase: ispD (CCANI_12085).
4) 4-(Cytidine 5'-diphospho)-2-C-methyl-D-erythritol <=> 2-Phospho-4-(cytidine 5'-diphospho)-2-C-methyl-D-erythritol. 4-(Cytidine 5'-diphospho)-2-C-methyl-D-erythritol + ATP <=> 2-Phospho-4-(cytidine 5'-diphospho)-2-C-methyl-D-erythritol + ADP (R05634, EC 2.7.1.148). Catalysed by 4-diphosphocytidyl-2-C-methyl-D-erythritol kinase: ispE (CCANI_04365).
5) 2-Phospho-4-(cytidine 5'-diphospho)-2-C-methyl-D-erythritol <=> 2-C-Methyl-D-erythritol 2,4-cyclodiphosphate. 2-Phospho-4-(cytidine 5'-diphospho)-2-C-methyl-D-erythritol <=> 2-C-Methyl-D-erythritol 2,4-cyclodiphosphate + CMP (R05637, EC 4.6.1.12). Catalysed by 2-C-methyl-D-erythritol 2,4-cyclodiphosphate synthase: ispF (CCANI_12080).
6) 2-C-Methyl-D-erythritol 2,4-cyclodiphosphate <=> 1-Hydroxy-2-methyl-2-butenyl 4-diphosphate. 2-C-Methyl-D-erythritol 2,4-cyclodiphosphate + 2 Reduced ferredoxin <=> 1-Hydroxy-2-methyl-2-butenyl 4-diphosphate + H2O + 2 Oxidized ferredoxin (R08689, EC 1.17.7.1). Catalysed by (E)-4-hydroxy-3-methylbut-2-enyl-diphosphate synthase: ispG (CCANI_08925). Alternatively: 1-Hydroxy-2-methyl-2-butenyl 4-diphosphate + H2O + Oxidized flavodoxin <=> 2-C-Methyl-D-erythritol 2,4-cyclodiphosphate + Reduced flavodoxin (R10859, EC 1.17.7.3). Catalysed by (E)-4-hydroxy-3-methylbut-2-enyl-diphosphate synthase: ispG.
7) 1-Hydroxy-2-methyl-2-butenyl 4-diphosphate <=> Isopentenyl diphosphate. 1-Hydroxy-2-methyl-2-butenyl 4-diphosphate + 2 Reduced ferredoxin + 2 H+ <=> Isopentenyl diphosphate + 2 Oxidized ferredoxin + H2O (R05884, EC 1.17.7.4). Catalysed by 4-hydroxy-3-methylbut-2-en-1-yl diphosphate reductase: ispH (CCANI_04760).
8) Isopentenyl diphosphate <=> Dimethylallyl diphosphate (R01123, EC 5.3.3.2). Catalysed by isopentenyl-diphosphate Delta-isomerase: idi (CCANI_10355).

[Reaction sequence 13]
1) L-Glutamyl-tRNA(Glu) <=> (S)-4-Amino-5-oxopentanoate. L-Glutamyl-tRNA(Glu) + NADPH + H+ <=> (S)-4-Amino-5-oxopentanoate + tRNA(Glu) + NADP+ (R04109, EC 1.2.1.70). Catalysed by glutamyl-tRNA reductase: hemA (CCANI_01305).
2) (S)-4-Amino-5-oxopentanoate <=> 5-Aminolevulinate. 5-Aminolevulinate <=> (S)-4-Amino-5-oxopentanoate (R02272, EC 5.4.3.8). Catalysed by glutamate-1-semialdehyde 2,1-aminomutase: hemL2 (CCANI_01345).
3) 5-Aminolevulinate <=> Porphobilinogen. 2 5-Aminolevulinate <=> Porphobilinogen + 2 H2O (R00036, EC 4.2.1.24). Catalysed by porphobilinogen synthase: hemB (CCANI_01320).
4) Porphobilinogen <=> Hydroxymethylbilane. 4 Porphobilinogen + H2O <=> Hydroxymethylbilane + 4 Ammonia (R00084, EC 2.5.1.61). Catalysed by hydroxymethylbilane synthase: hemC (CCANI_01310).
5) Hydroxymethylbilane <=> Uroporphyrinogen III. Hydroxymethylbilane <=> Uroporphyrinogen III + H2O (R03165, EC 4.2.1.75). Catalysed by uroporphyrinogen III methyltransferase / synthase: nasF (CCANI_01315).
6) Uroporphyrinogen III <=> Coproporphyrinogen III. Uroporphyrinogen III <=> Coproporphyrinogen III + 4 CO2 (R03197, EC 4.1.1.37). Catalysed by uroporphyrinogen decarboxylase: hemE (CCANI_01335).
7) Coproporphyrinogen III <=> Coproporphyrin III. Coproporphyrinogen III + 3 Oxygen <=> Coproporphyrin III + 3 Hydrogen peroxide (R04178, EC 1.3.3.15). Catalysed by protoporphyrinogen/coproporphyrinogen III oxidase: hemY (CCANI_01340).
8) Coproporphyrin III <=> Fe-coproporphyrin III. Fe-coproporphyrin III + 2 H+ <=> Coproporphyrin III + Fe2+ (R11329, EC 4.99.1.9). Catalysed by protoporphyrin/coproporphyrin ferrochelatase: hemH (CCANI_07345).
9) Fe-coproporphyrin III <=> Heme. Fe-coproporphyrin III + 2 Hydrogen peroxide <=> Heme + 2 CO2 + 4 H2O (R11522, EC 1.3.98.5). Catalysed by hydrogen peroxide-dependent heme synthase: CCANI_08155.

[Reaction sequence 14]
1) ADP <=> dADP. dADP + Thioredoxin disulfide + H2O <=> Thioredoxin + ADP (R02017, EC 1.17.4.1). Catalysed by ribonucleoside-diphosphate reductase alpha chain: nrdE2 (CCANI_11445); ribonucleoside-diphosphate reductase beta chain: nrdF2 (CCANI_11435).
2) dADP <=> dATP. ATP + dADP <=> ADP + dATP (R01137, EC 2.7.4.6). Catalysed by nucleoside-diphosphate kinase: ndk (CCANI_10770).
3) New starting compound: GDP <=> dGDP. dGDP + Thioredoxin disulfide + H2O <=> GDP + Thioredoxin (R02019, EC 1.17.4.1). Catalysed by ribonucleoside-diphosphate reductase alpha chain: nrdE2; ribonucleoside-diphosphate reductase beta chain: nrdF2.
4) dGDP <=> dGTP. ATP + dGDP <=> ADP + dGTP (R01857, EC 2.7.4.6). Catalysed by nucleoside-diphosphate kinase: ndk.
5) New starting compound: CDP <=> dCDP. dCDP + Thioredoxin disulfide + H2O <=> Thioredoxin + CDP (R02024, EC 1.17.4.1). Catalysed by ribonucleoside-diphosphate reductase alpha chain: nrdE2; ribonucleoside-diphosphate reductase beta chain: nrdF2.
6) dCDP <=> dCTP. ATP + dCDP <=> ADP + dCTP (R02326, EC 2.7.4.6). Catalysed by nucleoside-diphosphate kinase: ndk.
7) New starting compound: UDP <=> dUDP. dUDP + Thioredoxin disulfide + H2O <=> Thioredoxin + UDP (R02018, EC 1.17.4.1). Catalysed by ribonucleoside-diphosphate reductase alpha chain: nrdE2; ribonucleoside-diphosphate reductase beta chain: nrdF2.
8) dUDP <=> dUTP. ATP + dUDP <=> ADP + dUTP (R02331, EC 2.7.4.6). Catalysed by nucleoside-diphosphate kinase: ndk.

[Reaction sequence 15 (genes listed for only part of it)]
1) Oxaloacetate + Propanoyl-CoA <=> 2-Methylcitrate. 2-Methylcitrate + CoA <=> Propanoyl-CoA + Oxaloacetate + H2O (R00931, EC 2.3.3.5). Catalysed by 2-methylcitrate synthase: prpC2.
2) 2-Methylcitrate <=> 2-Methyl-trans-aconitate. Reaction R11263. No gene is listed for this step.
3) 2-Methyl-trans-aconitate <=> (Z)-But-2-ene-1,2,3-tricarboxylate. Reaction R11264. No gene is listed for this step.
Alternative to steps 2-3: 2-Methylcitrate <=> (Z)-But-2-ene-1,2,3-tricarboxylate. 2-Methylcitrate <=> (Z)-But-2-ene-1,2,3-tricarboxylate + H2O (R04424, EC 4.2.1.79). Catalysed by 2-methylcitrate dehydratase: prpD (CCANI_02725).
4) (Z)-But-2-ene-1,2,3-tricarboxylate <=> (2S,3R)-3-Hydroxybutane-1,2,3-tricarboxylate. (2S,3R)-3-Hydroxybutane-1,2,3-tricarboxylate <=> (Z)-But-2-ene-1,2,3-tricarboxylate + H2O (R04425, EC 4.2.1.99). Catalysed by aconitate hydratase A / 2-methylisocitrate dehydratase: acn.
5) (2S,3R)-3-Hydroxybutane-1,2,3-tricarboxylate <=> Succinate. (2S,3R)-3-Hydroxybutane-1,2,3-tricarboxylate <=> Pyruvate + Succinate (R00409, EC 4.1.3.30). Catalysed by methylisocitrate lyase: bcpA (CCANI_02730).
6) Succinate <=> Fumarate. Reaction R02164 (frdA, frdB, CCANI_00990), as in step 8 of reaction sequence 2.
7) Fumarate <=> (S)-Malate. Reaction R01082 (fumC), as in step 9 of reaction sequence 2.
8) (S)-Malate <=> Oxaloacetate. Reaction R00342 (mdh), as in step 10 of reaction sequence 2. Alternatively: Reaction R00361 (mqo), as in step 10 of reaction sequence 2.

[Reaction sequence 16]
1) UDP <=> dUDP. Reaction R02018 (nrdE2, nrdF2), as in step 7 of reaction sequence 14.
2) dUDP <=> dUTP. Reaction R02331 (ndk), as in step 8 of reaction sequence 14.
3) dUTP <=> dUMP. dUTP + H2O <=> dUMP + Diphosphate (R02100, EC 3.6.1.23). Catalysed by dUTP diphosphatase: dut (CCANI_08215).
4) dUMP <=> dTMP. dUMP + 5,10-Methylenetetrahydrofolate <=> Dihydrofolate + dTMP (R02101, EC 2.1.1.45). Catalysed by thymidylate synthase: thyA (CCANI_03855). Alternatively: 5,10-Methylenetetrahydrofolate + dUMP + NADPH + H+ <=> Tetrahydrofolate + dTMP + NADP+ (R06613, EC 2.1.1.148). Catalysed by thymidylate synthase (FAD): thyX (CCANI_08610).
5) dTMP <=> dTDP. ATP + dTMP <=> ADP + dTDP (R02094, EC 2.7.4.9). Catalysed by dTMP kinase: tmk (CCANI_03235).
6) dTDP <=> dTTP. ATP + dTDP <=> ADP + dTTP (R02093, EC 2.7.4.6). Catalysed by nucleoside-diphosphate kinase: ndk.

[Reaction sequence 17]
1) D-Fructose 6-phosphate <=> D-Glucosamine 6-phosphate. L-Glutamine + D-Fructose 6-phosphate <=> L-Glutamate + D-Glucosamine 6-phosphate (R00768, EC 2.6.1.16). Catalysed by glutamine---fructose-6-phosphate transaminase (isomerizing): glmS (CCANI_02150).
2) D-Glucosamine 6-phosphate <=> alpha-D-Glucosamine 1-phosphate. alpha-D-Glucosamine 1-phosphate <=> D-Glucosamine 6-phosphate (R02060, EC 5.4.2.10). Catalysed by phosphoglucosamine mutase: glmM (CCANI_02125).
3) alpha-D-Glucosamine 1-phosphate <=> N-Acetyl-alpha-D-glucosamine 1-phosphate. Acetyl-CoA + alpha-D-Glucosamine 1-phosphate <=> CoA + N-Acetyl-alpha-D-glucosamine 1-phosphate (R05332, EC 2.3.1.157). Catalysed by bifunctional UDP-N-acetylglucosamine pyrophosphorylase / glucosamine-1-phosphate N-acetyltransferase: glmU (CCANI_04520).
4) N-Acetyl-alpha-D-glucosamine 1-phosphate <=> UDP-N-acetyl-alpha-D-glucosamine. UTP + N-Acetyl-alpha-D-glucosamine 1-phosphate <=> Diphosphate + UDP-N-acetyl-alpha-D-glucosamine (R00416, EC 2.7.7.23). Catalysed by bifunctional UDP-N-acetylglucosamine pyrophosphorylase / glucosamine-1-phosphate N-acetyltransferase: glmU.
5) UDP-N-acetyl-alpha-D-glucosamine <=> UDP-N-acetyl-3-(1-carboxyvinyl)-D-glucosamine. Phosphoenolpyruvate + UDP-N-acetyl-alpha-D-glucosamine <=> UDP-N-acetyl-3-(1-carboxyvinyl)-D-glucosamine + Orthophosphate (R00660, EC 2.5.1.7). Catalysed by UDP-N-acetylglucosamine 1-carboxyvinyltransferase: murA (CCANI_11560).
6) UDP-N-acetyl-3-(1-carboxyvinyl)-D-glucosamine <=> UDP-N-acetylmuramate. UDP-N-acetylmuramate + NAD+ <=> UDP-N-acetyl-3-(1-carboxyvinyl)-D-glucosamine + NADH + H+ (R03191, EC 1.3.1.98). Catalysed by UDP-N-acetylmuramate dehydrogenase: murB (CCANI_01115). Alternatively: UDP-N-acetylmuramate + NADP+ <=> UDP-N-acetyl-3-(1-carboxyvinyl)-D-glucosamine + NADPH + H+ (R03192, EC 1.3.1.98). Catalysed by UDP-N-acetylmuramate dehydrogenase: murB.

[Reaction sequence 18 (genes listed for only part of it)]
1) Phosphoenolpyruvate + D-Erythrose 4-phosphate <=> 2-Dehydro-3-deoxy-D-arabino-heptonate 7-phosphate. Phosphoenolpyruvate + D-Erythrose 4-phosphate + H2O <=> 2-Dehydro-3-deoxy-D-arabino-heptonate 7-phosphate + Orthophosphate (R01826, EC 2.5.1.54). Catalysed by 3-deoxy-7-phosphoheptulonate synthase: aroG (CCANI_09755).
2) 2-Dehydro-3-deoxy-D-arabino-heptonate 7-phosphate <=> 3-Dehydroquinate. 2-Dehydro-3-deoxy-D-arabino-heptonate 7-phosphate <=> 3-Dehydroquinate + Orthophosphate (R03083, EC 4.2.3.4). Catalysed by 3-dehydroquinate synthase: aroB (CCANI_07815).
3) 3-Dehydroquinate <=> 3-Dehydroshikimate. 3-Dehydroquinate <=> 3-Dehydroshikimate + H2O (R03084, EC 4.2.1.10). Catalysed by 3-dehydroquinate dehydratase II: aroQ (CCANI_07810).
4) 3-Dehydroshikimate <=> Shikimate. Reaction R02413. No gene is listed for this step.
5) Shikimate <=> Shikimate 3-phosphate. ATP + Shikimate <=> ADP + Shikimate 3-phosphate (R02412, EC 2.7.1.71). Catalysed by shikimate kinase: aroK (CCANI_07820).
6) Shikimate 3-phosphate <=> 5-O-(1-Carboxyvinyl)-3-phosphoshikimate. Phosphoenolpyruvate + Shikimate 3-phosphate <=> Orthophosphate + 5-O-(1-Carboxyvinyl)-3-phosphoshikimate (R03460, EC 2.5.1.19). Catalysed by 3-phosphoshikimate 1-carboxyvinyltransferase: aroA (CCANI_03320).
7) 5-O-(1-Carboxyvinyl)-3-phosphoshikimate <=> Chorismate. 5-O-(1-Carboxyvinyl)-3-phosphoshikimate <=> Chorismate + Orthophosphate (R01714, EC 4.2.3.5). Catalysed by chorismate synthase: aroC (CCANI_07825).

[Reaction sequence 19]
1) Chorismate <=> Anthranilate. Chorismate + Ammonia <=> Anthranilate + Pyruvate + H2O (R00985, EC 4.1.3.27). Catalysed by anthranilate synthase component I: trpE (CCANI_13655); anthranilate synthase component II: phnB (CCANI_13660). Alternatively: Chorismate + L-Glutamine <=> Anthranilate + Pyruvate + L-Glutamate (R00986, EC 4.1.3.27). Catalysed by anthranilate synthase component I: trpE; anthranilate synthase component II: phnB.
2) Anthranilate <=> N-(5-Phospho-D-ribosyl)anthranilate. N-(5-Phospho-D-ribosyl)anthranilate + Diphosphate <=> Anthranilate + 5-Phospho-alpha-D-ribose 1-diphosphate (R01073, EC 2.4.2.18). Catalysed by anthranilate phosphoribosyltransferase: trpGD (CCANI_13665).
3) N-(5-Phospho-D-ribosyl)anthranilate <=> 1-(2-Carboxyphenylamino)-1-deoxy-D-ribulose 5-phosphate (R03509, EC 5.3.1.24). Catalysed by indole-3-glycerol phosphate synthase / phosphoribosylanthranilate isomerase: trpC2 (CCANI_13670); phosphoribosyl isomerase A: hisA (CCANI_09325).
4) 1-(2-Carboxyphenylamino)-1-deoxy-D-ribulose 5-phosphate <=> Indoleglycerol phosphate. 1-(2-Carboxyphenylamino)-1-deoxy-D-ribulose 5-phosphate <=> Indoleglycerol phosphate + CO2 + H2O (R03508, EC 4.1.1.48). Catalysed by indole-3-glycerol phosphate synthase: trpC1 (CCANI_09300); indole-3-glycerol phosphate synthase / phosphoribosylanthranilate isomerase: trpC2.
5) Indoleglycerol phosphate <=> L-Tryptophan. L-Serine + Indoleglycerol phosphate <=> L-Tryptophan + D-Glyceraldehyde 3-phosphate + H2O (R02722, EC 4.2.1.20). Catalysed by tryptophan synthase alpha chain: trpA (CCANI_13680); tryptophan synthase beta chain: trpB1 (CCANI_13650), trpB2 (CCANI_13675).

[Reaction sequence 20]
1) Very-long-chain acyl-CoA <=> Very-long-chain alpha-carboxyacyl-CoA. ATP + Very-long-chain acyl-CoA + HCO3- <=> ADP + Orthophosphate + Very-long-chain alpha-carboxyacyl-CoA (R13256, EC 6.4.1.-). Catalysed by acetyl-CoA/propionyl-CoA/long-chain acyl-CoA carboxylase, biotin carboxylase, biotin carboxyl carrier protein: accC (CCANI_02745); long-chain acyl-CoA carboxylase carboxyl transferase subunit: accD4 (CCANI_13075); propionyl-CoA/long-chain acyl-CoA carboxylase carboxyl transferase subunit: accD1 (CCANI_02920), accD2 (CCANI_02925); acyl-CoA carboxylase epsilon subunit: CCANI_02915.
2) New starting compound: Meromycolic acid <=> Meromycoloyl-[acp Pks13]. ATP + Meromycolic acid + Acyl-carrier protein <=> AMP + Diphosphate + Meromycoloyl-[acp Pks13] (R13274, EC 6.2.1.-). Catalysed by fatty acyl-AMP ligase FadD32: CCANI_13085.
3) Meromycoloyl-[acp Pks13] + Very-long-chain alpha-carboxyacyl-CoA + alpha,alpha-Trehalose <=> Trehalose mycolic-beta-ketoester. Meromycoloyl-[acp] + Very-long-chain alpha-carboxyacyl-CoA + alpha,alpha-Trehalose <=> Trehalose mycolic-beta-ketoester + CoA + CO2 + Acyl-carrier protein (R13275). Catalysed by polyketide synthase 13: ppsA (CCANI_13080).
4) Trehalose mycolic-beta-ketoester <=> Trehalose monomycolate. Trehalose monomycolate + NADP+ <=> Trehalose mycolic-beta-ketoester + NADPH + H+ (R13276). Catalysed by mycolic acid reductase: fabG4 (CCANI_11110).
5) Trehalose monomycolate <=> Trehalose dimycolate. 2 Trehalose monomycolate <=> alpha,alpha-Trehalose + Trehalose dimycolate (R13277, EC 2.3.1.122). Catalysed by diacylglycerol O-acyltransferase / trehalose O-mycolyltransferase / mycolyltransferase Ag85: fbpC2 (CCANI_13105).
6) From the product of step 4: Trehalose monomycolate <=> mAGP. Trehalose monomycolate + AGP <=> alpha,alpha-Trehalose + mAGP (R13278, EC 2.3.1.-). Catalysed by diacylglycerol O-acyltransferase / trehalose O-mycolyltransferase / mycolyltransferase Ag85: fbpC2.
7) From the product of step 4: Trehalose monomycolate + D-Glucose <=> Glucose monomycolate. Trehalose monomycolate + D-Glucose <=> alpha,alpha-Trehalose + Glucose monomycolate (R13280, EC 2.3.1.-). Catalysed by diacylglycerol O-acyltransferase / trehalose O-mycolyltransferase / mycolyltransferase Ag85: fbpC2.

[Reaction sequence 21]
1) L-Glutamate <=> N-Acetyl-L-glutamate. Acetyl-CoA + L-Glutamate <=> CoA + N-Acetyl-L-glutamate (R00259, EC 2.3.1.1). Catalysed by glutamate N-acetyltransferase / amino-acid N-acetyltransferase: argJ (CCANI_06565); N-acetylglutamate synthase: mshD3 (CCANI_12490).
2) N-Acetyl-L-glutamate <=> N-Acetyl-L-glutamate 5-phosphate. ATP + N-Acetyl-L-glutamate <=> ADP + N-Acetyl-L-glutamate 5-phosphate (R02649, EC 2.7.2.8). Catalysed by acetylglutamate kinase: argB (CCANI_06570).
3) N-Acetyl-L-glutamate 5-phosphate <=> N-Acetyl-L-glutamate 5-semialdehyde. N-Acetyl-L-glutamate 5-semialdehyde + Orthophosphate + NADP+ <=> N-Acetyl-L-glutamate 5-phosphate + NADPH + H+ (R03443, EC 1.2.1.38). Catalysed by N-acetyl-gamma-glutamyl-phosphate reductase: argC (CCANI_06560).
4) N-Acetyl-L-glutamate 5-semialdehyde <=> N-Acetylornithine. N-Acetylornithine + 2-Oxoglutarate <=> N-Acetyl-L-glutamate 5-semialdehyde + L-Glutamate (R02283, EC 2.6.1.11). Catalysed by acetylornithine/N-succinyldiaminopimelate aminotransferase: argD.
5) N-Acetylornithine <=> L-Ornithine. N-Acetylornithine + L-Glutamate <=> L-Ornithine + N-Acetyl-L-glutamate (R02282, EC 2.3.1.35). Catalysed by glutamate N-acetyltransferase / amino-acid N-acetyltransferase: argJ.

[Reaction sequence 22]
1) IMP <=> Xanthosine 5'-phosphate. IMP + NAD+ + H2O <=> Xanthosine 5'-phosphate + NADH + H+ (R01130, EC 1.1.1.205). Catalysed by IMP dehydrogenase: guaB (CCANI_02280), CCANI_02285.
2) Xanthosine 5'-phosphate <=> GMP. ATP + Xanthosine 5'-phosphate + Ammonia <=> AMP + Diphosphate + GMP (R01230, EC 6.3.5.2). Catalysed by GMP synthase (glutamine-hydrolysing): guaA1 (CCANI_02330), CCANI_07370, guaA2 (CCANI_07375). Alternatively: ATP + Xanthosine 5'-phosphate + L-Glutamine + H2O <=> AMP + Diphosphate + GMP + L-Glutamate (R01231, EC 6.3.5.2). Catalysed by GMP synthase (glutamine-hydrolysing): guaA1, CCANI_07370, guaA2.
3) GMP <=> GDP. ATP + GMP <=> ADP + GDP (R00332, EC 2.7.4.8). Catalysed by guanylate kinase: gmk (CCANI_07730).
4) GDP <=> GTP. ATP + GDP <=> ADP + GTP (R00330, EC 2.7.4.6). Catalysed by nucleoside-diphosphate kinase: ndk.

[Reaction sequence 23]
1) Pantothenate <=> D-4'-Phosphopantothenate. ATP + Pantothenate <=> ADP + D-4'-Phosphopantothenate (R03018, EC 2.7.1.33). Catalysed by type I pantothenate kinase: coaA (CCANI_04685).
2) D-4'-Phosphopantothenate <=> (R)-4'-Phosphopantothenoyl-L-cysteine. CTP + D-4'-Phosphopantothenate + L-Cysteine <=> CMP + Diphosphate + (R)-4'-Phosphopantothenoyl-L-cysteine (R04231, EC 6.3.2.5). Catalysed by phosphopantothenoylcysteine decarboxylase / phosphopantothenate---cysteine ligase: coaBC (CCANI_07720).
3) (R)-4'-Phosphopantothenoyl-L-cysteine <=> Pantetheine 4'-phosphate. (R)-4'-Phosphopantothenoyl-L-cysteine <=> Pantetheine 4'-phosphate + CO2 (R03269, EC 4.1.1.36). Catalysed by phosphopantothenoylcysteine decarboxylase / phosphopantothenate---cysteine ligase: coaBC.
4) Pantetheine 4'-phosphate <=> Dephospho-CoA. ATP + Pantetheine 4'-phosphate <=> Diphosphate + Dephospho-CoA (R03035, EC 2.7.7.3). Catalysed by pantetheine-phosphate adenylyltransferase: coaD (CCANI_06285).
5) Dephospho-CoA <=> CoA. ATP + Dephospho-CoA <=> ADP + CoA (R00130, EC 2.7.1.24). Catalysed by dephospho-CoA kinase: coaE (CCANI_06430).

[Reaction sequence 24]
1) Decaprenol phosphate + UDP-N-acetyl-D-glucosamine <=> GlcNAc-pyrophosphoryldecaprenol. UDP-N-acetyl-D-glucosamine + Decaprenol phosphate <=> UMP + GlcNAc-pyrophosphoryldecaprenol (R12075, EC 2.7.8.35). Catalysed by UDP-GlcNAc:undecaprenyl-phosphate/decaprenyl-phosphate GlcNAc-1-phosphate transferase: wecA (CCANI_05695).
2) GlcNAc-pyrophosphoryldecaprenol + dTDP-L-rhamnose <=> Rhamnosyl-N-acetyl-glucosaminyl-decaprenyl diphosphate. dTDP-L-rhamnose + GlcNAc-pyrophosphoryldecaprenol <=> dTDP + Rhamnosyl-N-acetyl-glucosaminyl-decaprenyl diphosphate (R12077, EC 2.4.1.289). Catalysed by N-acetylglucosaminyl-diphospho-decaprenol L-rhamnosyltransferase: wbbL (CCANI_03175).
3) Rhamnosyl-N-acetyl-glucosaminyl-decaprenyl diphosphate + UDP-alpha-D-galactofuranose <=> Glycolipid 3. UDP-alpha-D-galactofuranose + Rhamnosyl-N-acetyl-glucosaminyl-decaprenyl diphosphate <=> UDP + Glycolipid 3 (R12078, EC 2.4.1.287). Catalysed by rhamnopyranosyl-N-acetylglucosaminyl-diphospho-decaprenol beta-1,3/1,4-galactofuranosyltransferase: glfT1 (CCANI_00390).
4) Glycolipid 3 <=> Glycolipid 4. UDP-alpha-D-galactofuranose + Glycolipid 3 <=> UDP + Glycolipid 4 (R12079, EC 2.4.1.287). Catalysed by rhamnopyranosyl-N-acetylglucosaminyl-diphospho-decaprenol beta-1,3/1,4-galactofuranosyltransferase: glfT1.
5) Glycolipid 4 <=> Glycolipid 5. UDP-alpha-D-galactofuranose + Glycolipid 4 <=> UDP + Glycolipid 5 (R12080, EC 2.4.1.288). Catalysed by galactofuranosylgalactofuranosylrhamnosyl-N-acetylglucosaminyl-diphospho-decaprenol beta-1,5/1,6-galactofuranosyltransferase: glfT2 (CCANI_13120).

[Reaction sequence 25]
1) IMP <=> N6-(1,2-Dicarboxyethyl)-AMP. GTP + IMP + L-Aspartate <=> GDP + Orthophosphate + N6-(1,2-Dicarboxyethyl)-AMP (R01135, EC 6.3.4.4). Catalysed by adenylosuccinate synthase: purA (CCANI_12620).
2) N6-(1,2-Dicarboxyethyl)-AMP <=> AMP. N6-(1,2-Dicarboxyethyl)-AMP <=> Fumarate + AMP (R01083, EC 4.3.2.2). Catalysed by adenylosuccinate lyase: purB.
3) AMP <=> ADP. ATP + AMP <=> 2 ADP (R00127, EC 2.7.4.3). Catalysed by adenylate kinase: adk (CCANI_01965).
4) ADP <=> ATP. ATP + NDP <=> ADP + Nucleoside triphosphate (R00331, EC 2.7.4.6). Catalysed by nucleoside-diphosphate kinase: ndk.

[Reaction sequence 26]
1) alpha-D-Glucose <=> alpha-D-Glucose 6-phosphate. Reaction R01786 (bglK, glkA), as in step 1 of reaction sequence 7. Alternatively: Reaction R02189 (ppgK), as in step 1 of reaction sequence 7.
2) alpha-D-Glucose 6-phosphate <=> D-Glucose 1-phosphate. D-Glucose 1-phosphate <=> alpha-D-Glucose 6-phosphate (R00959, EC 5.4.2.2). Catalysed by phosphoglucomutase: pgm (CCANI_11520).
3) D-Glucose 1-phosphate <=> UDP-glucose. UTP + D-Glucose 1-phosphate <=> Diphosphate + UDP-glucose (R00289, EC 2.7.7.9). Catalysed by UTP--glucose-1-phosphate uridylyltransferase: gtaB (CCANI_04060).

[Reaction sequence 27]
1) D-Galactose <=> alpha-D-Galactose (R10619, EC 5.1.3.3). Catalysed by aldose 1-epimerase: galM (CCANI_03760).
2) alpha-D-Galactose <=> alpha-D-Galactose 1-phosphate. ATP + alpha-D-Galactose <=> ADP + alpha-D-Galactose 1-phosphate (R01092, EC 2.7.1.6). Catalysed by galactokinase: galK1 (CCANI_08620), galK2 (CCANI_10020).

Name of this pathway: Metabolic pathways - Corynebacterium canis
KEGG pathway ccaw01100
